Glycine, serine and threonine metabolism in Lactiplantibacillus plantarum
Subsystem of Lactobacillus plantarum strain RI-266 (Tjmoutinho/Lactobacillus), a genome-scale metabolic model of Lactiplantibacillus plantarum. It holds 21 reactions and 28 genes.
The model file names no subsystems; reactions are grouped by the subsystem or pathway that their identifiers have in BiGG, VMH, KEGG or MetaCyc, so a group may be only a fragment of its pathway.

1. ATP:L-aspartate 4-phosphotransferase, EC 2.7.2.4
   ATP + L-Aspartate ⇌ ADP + 4-Phospho-L-aspartate  (cytosol)
   Genes: (1590_._371_._peg_._1960 or 1590_._371_._peg_._791) or 1590_._371_._peg_._258

2. L-Aspartate-4-semialdehyde:NADP+ oxidoreductase (phosphorylating), EC 1.2.1.11
   NADPH + H+ + 4-Phospho-L-aspartate → NADP + Phosphate + L-Aspartate4-semialdehyde  (cytosol)
   Genes: 1590_._371_._peg_._617 or 1590_._371_._peg_._617

3. L-Homoserine:NAD+ oxidoreductase, EC 1.1.1.3
   NAD + L-Homoserine ⇌ NADH + H+ + L-Aspartate4-semialdehyde  (cytosol)
   Genes: (1590_._371_._peg_._646 or 1590_._371_._peg_._989) or (1590_._371_._peg_._646 or 1590_._371_._peg_._989)

4. L-Homoserine:NADP+ oxidoreductase, EC 1.1.1.3
   NADP + L-Homoserine ⇌ NADPH + H+ + L-Aspartate4-semialdehyde  (cytosol)
   Genes: (1590_._371_._peg_._646 or 1590_._371_._peg_._989) or (1590_._371_._peg_._646 or 1590_._371_._peg_._989)

5. ATP:(R)-glycerate 3-phosphotransferase, EC 2.7.1.31
   ATP + Glycerate ⇌ ADP + H+ + 3-Phosphoglycerate  (cytosol)
   Genes: 1590_._371_._peg_._2098

6. 3-Phospho-D-glycerate:NAD+ 2-oxidoreductase, EC 1.1.1.95
   NAD + 3-Phosphoglycerate ⇌ NADH + H+ + 3-Phosphonooxypyruvate  (cytosol)
   Genes: 1590_._371_._peg_._3223 or 1590_._371_._peg_._3285

7. 3-Phosphoserine:2-oxoglutarate aminotransferase, EC 2.6.1.52
   2-Oxoglutarate + phosphoserine ⇌ L-Glutamate + 3-Phosphonooxypyruvate  (cytosol)
   Genes: 1590_._371_._peg_._3224

8. D-Glycerate:NADP+ 2-oxidoreductase, EC 1.1.1.79, 1.1.1.81
   NADP + Glycerate ⇌ NADPH + H+ + Hydroxypyruvate  (cytosol)
   Genes: 1590_._371_._peg_._94 or 1590_._371_._peg_._94

9. D-Glycerate:NAD+ 2-oxidoreductase, EC 1.1.1.26, 1.1.1.29, 1.1.1.81
   NAD + Glycerate ⇌ NADH + H+ + Hydroxypyruvate  (cytosol)
   Genes: 1590_._371_._peg_._94 or 1590_._371_._peg_._94 or 1590_._371_._peg_._94

10. ATP:L-homoserine O-phosphotransferase, EC 2.7.1.39
   ATP + L-Homoserine ⇌ ADP + H+ + O-Phospho-L-homoserine  (cytosol)
   Genes: 1590_._371_._peg_._988

11. O-phospho-L-homoserine phosphate-lyase (adding water;L-threonine-forming), EC 4.2.3.1, 4.2.99.2
   H2O + O-Phospho-L-homoserine → Phosphate + L-Threonine  (cytosol)
   Genes: 1590_._371_._peg_._3312

12. L-Arginine:glycine amidinotransferase, EC 2.1.4.1
   Glycine + L-Arginine ⇌ Ornithine + Glycocyamine  (cytosol)
   Genes: 1590_._371_._peg_._1589

13. rxn12191, EC 1.1.1.-, 1.1.1.1
   NADP + Choline ⇌ NADPH + H+ + Betaine aldehyde  (cytosol)
   Genes: 1590_._371_._peg_._1047 or 1590_._371_._peg_._1116 or 1590_._371_._peg_._1274 or 1590_._371_._peg_._2143 or 1590_._371_._peg_._2508

14. choline dehydrogenase, EC 1.1.1.1
   NAD + Choline ⇌ NADH + H+ + Betaine aldehyde  (cytosol)
   Genes: 1590_._371_._peg_._1047 or 1590_._371_._peg_._1116 or 1590_._371_._peg_._1274 or 1590_._371_._peg_._2143 or 1590_._371_._peg_._2508

15. L-cystathionine cysteine-lyase (deaminating; 2-oxobutanoate-forming), EC 4.4.1.1
   H2O + Cystathionine → NH3 + L-Cysteine + 2-Oxobutyrate  (cytosol)
   Genes: 1590_._371_._peg_._1223

16. L-serine hydro-lyase (adding hydrogen sulfide, L-cysteine-forming), EC 4.2.1.22
   L-Serine + H+ + H2S ⇌ H2O + L-Cysteine  (cytosol)
   Genes: 1590_._371_._peg_._1222

17. D-serine ammonia-lyase, EC 4.3.1.18
   D-Serine → NH3 + Pyruvate  (cytosol)
   Genes: 1590_._371_._peg_._3297

18. L-serine ammonia-lyase, EC 4.2.1.13, 4.3.1.17, 4.3.1.19
   L-Serine → NH3 + Pyruvate  (cytosol)
   Genes: 1590_._371_._peg_._285 and 1590_._371_._peg_._286

19. 5,10-Methylenetetrahydrofolate:glycine hydroxymethyltransferase, EC 2.1.2.1
   H2O + Glycine + 5-10-Methylenetetrahydrofolate ⇌ L-Serine + Tetrahydrofolate  (cytosol)
   Genes: 1590_._371_._peg_._727

20. L-serine hydro-lyase [adding 1-C-(indol-3-yl)glycerol 3-phosphate; L-tryptophan and glyceraldehyde-3-phosphate-forming], EC 4.2.1.20
   L-Serine + Indoleglycerol phosphate → H2O + L-Tryptophan + Glyceraldehyde3-phosphate  (cytosol)
   Genes: 1590_._371_._peg_._2514 and 1590_._371_._peg_._2515

21. S-aminomethyldihydrolipoylprotein:(6S)-tetrahydrofolate aminomethyltransferase (ammonia-forming), EC 2.1.2.10
   Tetrahydrofolate + S-Aminomethyldihydrolipoylprotein → NH3 + 5-10-Methylenetetrahydrofolate + Dihydrolipolprotein  (cytosol)
   Genes: 1590_._371_._peg_._3346